KBase model GCF_000007785.1: Glyoxylate and dicarboxylate metabolism
Organism: Enterococcus faecalis V583
5 reactions and 6 genes.
The model file names no subsystems; reactions are grouped by the subsystem or pathway that their identifiers have in BiGG, VMH, KEGG or MetaCyc, so a group may be only a fragment of its pathway.

1. (R)-Glycerate:NAD+ oxidoreductase, EC 1.1.1.60
   NAD + Glycerate <=> NADH + H+ + Tartronate semialdehyde  (cytosol)
   Genes: EF2889
   KEGG R01745

2. (R)-Glycerate:NADP+ oxidoreductase, EC 1.1.1.60
   NADP + Glycerate <=> NADPH + H+ + Tartronate semialdehyde  (cytosol)
   Genes: EF2889
   KEGG R01747

3. hydrogen-peroxide:hydrogen-peroxide oxidoreductase, EC 1.11.1.21, 1.11.1.6
   2 H2O2 => 2 H2O + O2  (cytosol)
   Genes: EF1597
   KEGG R00009

4. 4-hydroxy-2-oxoglutarate glyoxylate-lyase (pyruvate-forming), EC 4.1.3.16, 4.1.3.42
   4-Hydroxy-2-oxoglutarate <=> Pyruvate + Glyoxalate  (cytosol)
   Genes: EF3134 and EF0423 and EF2266
   KEGG R00470

5. 2-Phosphoglycolate phosphohydrolase, EC 3.1.3.18
   H2O + 2-Phosphoglycolate => Phosphate + Glycolate  (cytosol)
   Genes: EF2916
   KEGG R01334